SRR9275334.asm1 (Gibbons-Lab/2021_microbiome_course_data): Cysteine Metabolism
Organism: an organism or community that the file does not name
13 reactions and 13 genes.
The model file names no subsystems; reactions are grouped by the subsystem or pathway that their identifiers have in BiGG, VMH, KEGG or MetaCyc, so a group may be only a fragment of its pathway.

1. 3-sulfino-alanine transaminase (irreversible), EC 2.6.1.1
   3-Sulfino-L-alanine + 2-Oxoglutarate + H+ ⇌ 3-Sulfinopyruvate + L-Glutamate  (cytosol)
   Genes: k141_49_5

2. Alanyl aminopeptidase (cys-gly), EC 3.4.11.1, 3.4.11.2, 3.4.11.23, 3.4.13.-, 3.4.13.18
   Cys Gly + H2O → L-Cysteine + Glycine  (cytosol)
   Genes: k141_26_19 or k141_28_64 or k141_28_91

3. Cysteine Desulfhydrase, EC 4.4.1.1, 4.4.1.28, 4.4.1.8
   L-Cysteine + H2O → Hydrogen sulfide + Ammonium + Pyruvate  (cytosol)
   Genes: k141_29_199 or k141_41_47 or k141_49_23 or k141_54_40

4. Cysteine synthase, EC 2.5.1.47, 2.5.1.65
   O-Acetyl-L-serine + Hydrogen sulfide → Acetate + L-Cysteine + H+  (cytosol)
   Genes: k141_29_200 or k141_38_32

5. Cysteine desulfurase
   L-Cysteine ⇌ L-Alanine + Sulfur  (cytosol)
   Genes: k141_28_64

6. Cysteine transaminase, EC 2.6.1.1, 2.6.1.3
   2-Oxoglutarate + L-Cysteine → L-Glutamate + Mercaptopyruvate  (cytosol)
   Genes: k141_41_15 or k141_49_5

7. Cysteine synthase, EC 2.5.1.47, 2.5.1.65
   O-Acetyl-L-serine + Hydrogen sulfide → Acetate + L-Cysteine + H+  (cytosol)
   Genes: k141_29_200

8. ASPA2
   3-Sulfino-L-alanine + 2-Oxoglutarate + H+ → 3-Sulfinopyruvate + L-Glutamate  (cytosol)
   Genes: k141_49_5

9. Phosphoadenylyl-sulfate reductase (thioredoxin), EC 1.8.4.8
   3'-Phosphoadenylyl sulfate + Reduced thioredoxin → 2 H+ + Adenosine 3',5'-bisphosphate + Sulfite + Oxidized thioredoxin  (cytosol)
   Genes: k141_18_45

10. Serine O-acetyltransferase, EC 2.3.1.30
   Acetyl-CoA + L-Serine ⇌ O-Acetyl-L-serine + CoA  (cytosol)
   Genes: k141_23_20

11. Cysteine synthase  Thiosulfate, EC 2.5.1.47, 2.5.1.49, 4.2.99.8
   O-Acetyl-L-serine + Reduced thioredoxin + Thiosulfate → Acetate + L-Cysteine + H+ + Sulfite + Oxidized thioredoxin  (cytosol)
   Genes: k141_29_200 or k141_38_32

12. O-acetyl-L-serine sulfhydrylase, EC 2.5.1.47
   O-Acetyl-L-serine + Thiosulfate → Acetate + S-Sulfo-L-cysteine  (cytosol)
   Genes: k141_29_200 or k141_54_40

13. S-sulfo-L-cysteine sulfite lyase
   2 Reduced glutathione + S-Sulfo-L-cysteine → L-Cysteine + Oxidized glutathione + H+ + Sulfite  (cytosol)